GCF_001423465 (apachecolab/GEM-Generation-Pipeline): Pentose phosphate pathway
Organism: an organism or community that the file does not name
12 reactions and 14 genes.
The model file names no subsystems; reactions are grouped by the subsystem or pathway that their identifiers have in BiGG, VMH, KEGG or MetaCyc, so a group may be only a fragment of its pathway.

1. Glucose 6-phosphate dehydrogenase, EC 1.1.1.363, 1.1.1.49
   D-Glucose 6-phosphate + NADP+ <-> 6-phospho-D-glucono-1,5-lactone + H+ + NADPH  (cytosol)
   Genes: WP_056842539.1 or WP_056844964.1
   Rhea 15841, 15842; KEGG R00835; MetaNetX MNXR99907

2. 6-phosphogluconolactonase, EC 3.1.1.31
   6-phospho-D-glucono-1,5-lactone + H2O -> 6-Phospho-D-gluconate + H+  (cytosol)
   Genes: WP_049861854.1 or WP_056842780.1 or WP_056843630.1
   Rhea 12556, 12557; KEGG R02035; MetaNetX MNXR102539

3. 6-phosphogluconate dehydratase, EC 4.2.1.12
   6-Phospho-D-gluconate -> 2-Dehydro-3-deoxy-D-gluconate 6-phosphate + H2O  (cytosol)
   Genes: WP_056844959.1
   Rhea 17277, 17278; KEGG R02036; MetaNetX MNXR97898

4. 2-dehydro-3-deoxy-phosphogluconate aldolase, EC 4.1.2.14, 4.1.2.55
   2-Dehydro-3-deoxy-D-gluconate 6-phosphate -> Glyceraldehyde 3-phosphate + Pyruvate  (cytosol)
   Genes: WP_177331311.1
   Rhea 17089, 17090; KEGG R05605; MetaNetX MNXR97897

5. Transaldolase, EC 2.2.1.2
   Glyceraldehyde 3-phosphate + Sedoheptulose 7-phosphate <-> D-Erythrose 4-phosphate + D-Fructose 6-phosphate  (cytosol)
   Genes: WP_049859975.1
   Rhea 17053, 17054; KEGG R01827; MetaNetX MNXR104715

6. Transketolase, EC 2.2.1.1
   D-Erythrose 4-phosphate + D-Xylulose 5-phosphate <-> D-Fructose 6-phosphate + Glyceraldehyde 3-phosphate  (cytosol)
   Genes: WP_049861423.1 or WP_056842543.1
   Rhea 27626, 27627; KEGG R01830; MetaNetX MNXR104869

7. Transketolase, EC 2.2.1.1
   Alpha-D-Ribose 5-phosphate + D-Xylulose 5-phosphate <-> Glyceraldehyde 3-phosphate + Sedoheptulose 7-phosphate  (cytosol)
   Genes: WP_049861423.1 or WP_056842543.1
   MetaNetX MNXR104868

8. Phosphogluconate dehydrogenase, EC 1.1.1.351, 1.1.1.44
   6-Phospho-D-gluconate + NADP+ -> CO2 + NADPH + D-Ribulose 5-phosphate  (cytosol)
   Genes: WP_049860158.1
   Rhea 10116, 10117; KEGG R01528; MetaNetX MNXR100389

9. Ribulose 5-phosphate 3-epimerase, EC 5.1.3.1
   D-Ribulose 5-phosphate <-> D-Xylulose 5-phosphate  (cytosol)
   Genes: WP_056845321.1
   Rhea 13677, 13678; KEGG R01529; MetaNetX MNXR104083

10. Ribose-5-phosphate isomerase, EC 5.3.1.6
   Alpha-D-Ribose 5-phosphate <-> D-Ribulose 5-phosphate  (cytosol)
   Genes: WP_056844558.1
   MetaNetX MNXR104084

11. Glucose 6 phosphate isomerase, EC 5.1.3.15, 5.3.1.9
   D-Glucose 6-phosphate <-> Beta D glucose 6 phosphate  (cytosol)
   Genes: WP_049858677.1
   MetaNetX MNXR99909

12. Beta-D-Glucose-6-phosphate NADP+ 1-oxoreductase, EC 1.1.1.363, 1.1.1.49
   Beta D glucose 6 phosphate + NADP+ -> 6-phospho-D-glucono-1,5-lactone + H+ + NADPH  (cytosol)
   Genes: WP_056842539.1 or WP_056844964.1
   KEGG R02736; MetaNetX MNXR99903